One subsystem of GCA_000018045.1 (dienerlab/2026_strain_course), a genome-scale metabolic model of an organism or community that the file does not name: 6 reactions and 5 genes.

1. L-lysine,NADPH:oxygen oxidoreductase (6-hydroxylating), EC 1.14.13.59
   O2 + NADPH + L-Lysine => H2O + NADP + N6-Hydroxy-L-lysine  (cytosol)
   Genes: CP000822_1_818

2. Malonyl-CoA:[acyl-carrier-protein] S-malonyltransferase, EC 2.3.1.39
   Malonyl-CoA + ACP => CoA + Malonyl-acyl-carrierprotein-  (cytosol)
   Genes: CP000822_1_1631 or CP000822_1_2785 or CP000822_1_983

3. myristate-[acyl-carrier-protein] ligase, EC 6.2.1.20
   ATP + ACP + Myristic acid => PPi + H+ + AMP + Myristoyl-ACP  (cytosol)
   Genes: CP000822_1_3499

4. laurate-[acyl-carrier-protein] ligase, EC 6.2.1.20
   ATP + ACP + ddca => PPi + H+ + AMP + Dodecanoyl-ACP  (cytosol)
   Genes: CP000822_1_3499

5. acyl-[acyl-carrier-protein] synthetase  (n-C10:0), EC 6.2.1.20
   ATP + ACP + Decanoate => PPi + H+ + AMP + Decanoyl-ACP  (cytosol)
   Genes: CP000822_1_3499

6. acyl-[acyl-carrier-protein] synthetase  (n-C8:0), EC 6.2.1.20
   ATP + ACP + octanoate => PPi + H+ + AMP + Octanoyl-ACP  (cytosol)
   Genes: CP000822_1_3499

Subsystem: mycobactin biosynthesis